Cardiolipin Biosynthesis CL(i-13:0/a-21:0/i-19:0/a-13:0)[rac] (SMP0370719)

Organism: Homo sapiens
Category: Metabolite Pathway / Metabolic

Description:
Cardiolipin (CL) is an important component of the inner mitochondrial membrane where it constitutes about 20% of the total lipid composition. It is essential for the optimal function of numerous enzymes that are involved in mitochondrial energy metabolism (Wikipedia). Cardiolipin biosynthesis occurs mainly in the mitochondria, but there also exists an alternative synthesis route for CDP-diacylglycerol that takes place in the endoplasmic reticulum. This second route may supplement this pathway. All membrane-localized enzymes are coloured dark green in the image. First, dihydroxyacetone phosphate (or glycerone phosphate) from glycolysis is used by the cytosolic enzyme glycerol-3-phosphate dehydrogenase [NAD(+)] to synthesize sn-glycerol 3-phosphate. Second, the mitochondrial outer membrane enzyme glycerol-3-phosphate acyltransferase esterifies an acyl-group to the sn-1 position of sn-glycerol 3-phosphate to form 1-acyl-sn-glycerol 3-phosphate (lysophosphatidic acid or LPA). Third, the enzyme 1-acyl-sn-glycerol-3-phosphate acyltransferase converts LPA into phosphatidic acid (PA or 1,2-diacyl-sn-glycerol 3-phosphate) by esterifying an acyl-group to the sn-2 position of the glycerol backbone. PA is then transferred to the inner mitochondrial membrane to continue cardiolipin synthesis. Fourth, magnesium-dependent phosphatidate cytidylyltransferase catalyzes the conversion of PA into CDP-diacylglycerol. Fifth, CDP-diacylglycerol--glycerol-3-phosphate 3-phosphatidyltransferase synthesizes phosphatidylglycerophosphate (PGP). Sixth, phosphatidylglycerophosphatase and protein-tyrosine phosphatase dephosphorylates PGP to form phosphatidylglycerol (PG). Last, cardiolipin synthase catalyzes the synthesis of cardiolipin by transferring a phosphatidyl group from a second CDP-diacylglycerol to PG. It requires a divalent metal cation cofactor.

Reactions among these elements:
1. Dihydroxyacetone phosphate + NADH => Glycerol 3-phosphate + NAD; catalysed by Glycerol-3-phosphate dehydrogenase [NAD(+)], cytoplasmic (GPD1)
2. Isotridecanoyl-CoA + Glycerol 3-phosphate => Coenzyme A + LysoPA(i-13:0/0:0); catalysed by Glycerol-3-phosphate acyltransferase (GPAM)
3. LysoPA(i-13:0/0:0) + Anteisoheneicosanoyl-CoA => PA(i-13:0/a-21:0) + Coenzyme A; catalysed by 1-Acyl-sn-glycerol-3-phosphate acyltransferase epsilon (AGPAT5)
4. Cytidine triphosphate + PA(i-13:0/a-21:0) => Pyrophosphate + CDP-DG(i-13:0/a-21:0); catalysed by Phosphatidate cytidylyltransferase 2 (CDS2)
5. CDP-DG(i-13:0/a-21:0) + Glycerol 3-phosphate => PGP(i-13:0/a-21:0) + Cytidine monophosphate; catalysed by CDP-diacylglycerol--glycerol-3-phosphate 3-phosphatidyltransferase, mitochondrial (PGS1)

Proteins:
Glycerol-3-phosphate dehydrogenase [NAD(+)], cytoplasmic (GPD1, P21695); 1-Acyl-sn-glycerol-3-phosphate acyltransferase epsilon (AGPAT5, Q9NUQ2); Phosphatidate cytidylyltransferase 2 (CDS2, O95674); CDP-diacylglycerol--glycerol-3-phosphate 3-phosphatidyltransferase, mitochondrial (PGS1, Q32NB8); Phosphatidylglycerophosphatase and protein-tyrosine phosphatase 1 (PTPMT1, Q8WUK0); Cardiolipin synthase (CRLS1, Q9UJA2); Glycerol-3-phosphate acyltransferase

Genes in the diagram:
GPAM

Metabolites:
Anteisoheneicosanoyl-CoA; CDP-DG(i-13:0/a-21:0); CDP-DG(i-19:0/a-13:0); Coenzyme A; Cytidine monophosphate; Cytidine triphosphate; Dihydroxyacetone phosphate; Glycerol 3-phosphate; Hydrogen Ion; Isotridecanoyl-CoA; LysoPA(i-13:0/0:0); NAD; NADH; PA(i-13:0/a-21:0); PG(16:0/16:0); PGP(i-13:0/a-21:0); Phosphate; Pyrophosphate; Water

References:
PMID 16678169, PMID 21173190, PMID 22409430, PMID 16460752, PMID 24549054, PMID 7772607, PMID 14702039, PMID 17974005